KBase model GCF_000340435.2: Ubiquinone and other terpenoid-quinone biosynthesis
Organism: Mycobacterium haemophilum DSM 44634
16 reactions and 12 genes.
The model file names no subsystems; reactions are grouped by the subsystem or pathway that their identifiers have in BiGG, VMH, KEGG or MetaCyc, so a group may be only a fragment of its pathway.

1. rxn03397_c0, EC 2.1.1.201
   S-Adenosyl-L-methionine + 2-Octaprenyl-6-methoxy-1,4-benzoquinone → S-Adenosyl-homocysteine + H+ + 2-Octaprenyl-3-methyl-6-methoxy-1,4-benzoquinone  (cytosol)
   Genes: B586_RS10245

2. 3-demethylubiquinone-9 3-o-methyltransferase, EC 2.1.1.64
   S-Adenosyl-L-methionine + 2-Octaprenyl-3-methyl-5-hydroxy-6-methoxy-1,4-benzoquinone ⇌ S-Adenosyl-homocysteine + H+ + Ubiquinone-8  (cytosol)
   Genes: B586_RS15825

3. S-adenosyl-L-methionine:3-(all-trans-octaprenyl)benzene-1,2-diol 2-O-methyltransferase, EC 2.1.1.222
   S-Adenosyl-L-methionine + 2-Octaprenyl-6-hydroxyphenol ⇌ S-Adenosyl-homocysteine + H+ + 2-Octaprenyl-6-methoxyphenol  (cytosol)
   Genes: B586_RS15825

4. 2-Octaprenyl-3-methyl-6-methoxy-1,4-benzoquinone ,NADPH2:oxygen oxidoreductase, EC 1.14.13.-
   NADPH + O2 + H+ + 2-Octaprenyl-3-methyl-6-methoxy-1,4-benzoquinone → H2O + NADP + 2-Octaprenyl-3-methyl-5-hydroxy-6-methoxy-1,4-benzoquinone  (cytosol)

5. L-Tyrosine:2-oxoglutarate aminotransferase, EC 2.6.1.1, 2.6.1.5, 2.6.1.57
   2-Oxoglutarate + L-Tyrosine ⇌ L-Glutamate + p-hydroxyphenylpyruvate  (cytosol)
   Genes: B586_RS03840 and B586_RS09550 and B586_RS19040

6. chorismate pyruvate-lyase (4-hydroxybenzoate-forming), EC 4.1.3.40
   Chorismate → Pyruvate + 4-Hydroxybenzoate  (cytosol)
   Genes: B586_RS18925

7. all-trans-octaprenyl-diphosphate:4-hydroxybenzoate 3-octaprenyltransferase, EC 2.5.1.-, 2.5.1.39
   4-Hydroxybenzoate + Farnesylfarnesylgeraniol → PPi + H+ + 3-Octaprenyl-4-hydroxybenzoate  (cytosol)

8. 3-octaprenyl-4-hydroxybenzoate carboxy-lyase, EC 4.1.1.-
   H+ + 3-Octaprenyl-4-hydroxybenzoate → CO2 + 2-Octaprenylphenol  (cytosol)

9. rxn04674, EC 2.1.1.163
   S-Adenosyl-L-methionine + Demethylphylloquinone → S-Adenosyl-homocysteine + H+ + Vitamin K1  (cytosol)
   Genes: B586_RS10245 or B586_RS10245

10. Chorismate hydroxymutase, EC 5.4.4.2, 5.4.99.6
   Chorismate ⇌ Isochorismate  (cytosol)
   Genes: B586_RS05185

11. 2-succinyl-5-enolpyruvyl-6-hydroxy-3-cyclohexene-1-carboxylate synthase, EC 2.2.1.9
   2-Oxoglutarate + H+ + Isochorismate → CO2 + 2-Succinyl-5-enolpyruvyl-6-hydroxy-3-cyclohexene-1-carboxylate  (cytosol)
   Genes: B586_RS03130

12. 2-succinyl-6-hydroxy-2,4-cyclohexadiene-1-carboxylate synthase, EC 4.2.99.20
   2-Succinyl-5-enolpyruvyl-6-hydroxy-3-cyclohexene-1-carboxylate → Pyruvate + SHCHC  (cytosol)
   Genes: B586_RS03115

13. (1R,6R)-6-hydroxy-2-succinylcyclohexa-2,4-diene-1-carboxylate hydrolyase (2-succinylbenzoate-forming), EC 4.2.1.113
   SHCHC → H2O + Succinylbenzoate  (cytosol)
   Genes: B586_RS03110

14. O-Succinylbenzoate:CoA ligase (AMP-forming), EC 6.2.1.26
   ATP + CoA + Succinylbenzoate → PPi + AMP + H+ + Succinylbenzoyl-CoA  (cytosol)
   Genes: B586_RS03060

15. O-Succinylbenzoyl-CoA 1,4-dihydroxy-2-naphthoate-lyase, EC 4.1.3.36
   Succinylbenzoyl-CoA → CoA + 1-4-Dihydroxy-2-naphthoate  (cytosol)
   Genes: B586_RS03095

16. 4-(2-carboxyphenyl)-4-oxobutanoyl-CoA dehydratase (cyclizing), EC 4.1.3.36
   H+ + Succinylbenzoyl-CoA → H2O + 1,4-Dihydroxy-2-naphthoyl-CoA  (cytosol)
   Genes: B586_RS03095